One subsystem of KBase model GCF_000024865.1, a genome-scale metabolic model of Streptosporangium roseum DSM 43021: 10 reactions.
The model file names no subsystems; reactions are grouped by the subsystem or pathway that their identifiers have in BiGG, VMH, KEGG or MetaCyc, so a group may be only a fragment of its pathway.

1. LPS heptose kinase I (LPS core synthesis)
   ATP + heptosyl-heptosyl-kdo2-lipidA → ADP + 4 H+ + phospho-heptosyl-heptosyl-kdo2-lipidA  (cytosol)

2. heptosyltransferase III (LPS core synthesis)
   ADP-L-glycero-D-manno-heptose + phospho-heptosyl-heptosyl-kdo2-lipidA → ADP + heptosyl-phospho-heptosyl-heptosyl-kdo2-lipidA  (cytosol)

3. LPS heptose kinase II (LPS core synthesis)
   ATP + heptosyl-phospho-heptosyl-heptosyl-kdo2-lipidA → ADP + H+ + phospho-heptosyl-phospho-heptosyl-heptosyl-kdo2-lipidA  (cytosol)

4. 3-deoxy-D-manno-octulosonic acid transferase III (LPS core biosynthesis)
   CMP-KDO + phospho-heptosyl-phospho-heptosyl-heptosyl-kdo2-lipidA → CMP + H+ + kdo-phospho-heptosyl-phospho-heptosyl-heptosyl-kdo2-lipidA  (cytosol)

5. rhamnosyltransferase I (LPS core biosynthesis)
   4 H+ + dTDP-rhamnose + kdo-phospho-heptosyl-phospho-heptosyl-heptosyl-kdo2-lipidA → dTDP + inner core oligosaccharide lipid A  (cytosol)

6. glucosyltransferase I (LPS core synthesis)
   UDP-glucose + inner core oligosaccharide lipid A → UDP + 4 H+ + glucosyl-inner core oligosaccharide lipid A  (cytosol)

7. galactosyltransferase I (LPS core synthesis)
   UDP-glucose + glucosyl-inner core oligosaccharide lipid A → UDP + galactosyl-glucosyl-inner core oligosaccharide lipid A  (cytosol)

8. glucosyltransferase II (LPS core synthesis)
   UDP-glucose + galactosyl-glucosyl-inner core oligosaccharide lipid A → UDP + glucosyl-galactosyl-glucosyl-inner core oligosaccharide lipid A  (cytosol)

9. glucosyltransferase III (LPS core synthesis)
   UDP-glucose + glucosyl-galactosyl-glucosyl-inner core oligosaccharide lipid A → UDP + glucosyl-glucosyl-galactosyl-glucosyl-inner core oligosaccharide lipid A  (cytosol)

10. heptosyltransferase IV (LPS core synthesis)
   ADP-L-glycero-D-manno-heptose + glucosyl-glucosyl-galactosyl-glucosyl-inner core oligosaccharide lipid A → ADP + core oligosaccharide lipid A  (cytosol)

Subsystem: Lipopolysaccharide Biosynthesis / Recycling